One subsystem of KBase model GCF_001011035.1, a genome-scale metabolic model of Streptomyces sp. CNQ-509: 13 reactions and 28 genes.
The model file names no subsystems; reactions are grouped by the subsystem or pathway that their identifiers have in BiGG, VMH, KEGG or MetaCyc, so a group may be only a fragment of its pathway.

1. N-Acetyl-D-glucosamine-6-phosphate amidohydrolase, EC 3.5.1.25
   H2O + N-Acetyl-D-glucosamine 6-phosphate <=> Acetate + D-Glucosamine phosphate  (cytosol)
   Genes: AA958_RS19730
   KEGG R02059

2. D-glucosamine-6-phosphate aminohydrolase (ketol isomerizing), EC 3.5.99.6
   H2O + D-Glucosamine phosphate => NH3 + D-fructose-6-phosphate  (cytosol)
   Genes: AA958_RS31730 and AA958_RS19740 and AA958_RS23690
   KEGG R00765

3. D-Glucosamine 1-phosphate 1,6-phosphomutase, EC 5.4.2.10
   D-Glucosamine1-phosphate <=> D-Glucosamine phosphate  (cytosol)
   Genes: AA958_RS21360
   KEGG R02060

4. phosphoenolpyruvate:N-acetyl-D-mannosamine C-(1-carboxyvinyl)transferase (phosphate-hydrolysing, 2-carboxy-2-oxoethyl-forming), EC 2.5.1.56, 4.1.3.19
   H2O + Phosphoenolpyruvate + N-Acetyl-D-mannosamine => Phosphate + Neu5Ac  (cytosol)
   Genes: AA958_RS21930
   KEGG R01804

5. CTP:N-acetylneuraminate cytidylyltransferase, EC 2.7.7.43
   CTP + Neu5Ac => PPi + H+ + CMP-N-acetylneuraminate  (cytosol)
   Genes: AA958_RS21925
   KEGG R01117

6. ATP:N-acyl-D-mannosamine 6-phosphotransferase, EC 2.7.1.60
   ATP + N-Acetyl-D-mannosamine <=> ADP + H+ + N-Acetylmannosamine 6-phosphate  (cytosol)
   Genes: AA958_RS27800 and AA958_RS30820
   KEGG R02705

7. N-Acetyl-D-glucosamine 6-phosphate 2-epimerase, EC 5.1.3.9
   N-Acetyl-D-glucosamine 6-phosphate <=> N-Acetylmannosamine 6-phosphate  (cytosol)
   Genes: AA958_RS30815
   KEGG R02087

8. UDP-N-acetylmuramate:NADP+ oxidoreductase, EC 1.1.1.158, 1.3.1.98
   NADP + UDP-MurNAc <=> NADPH + H+ + UDP-N-acetylglucosamine enolpyruvate  (cytosol)
   Genes: AA958_RS20985
   KEGG R03192

9. Phosphoenolpyruvate:UDP-N-acetyl-D-glucosamine 1-carboxyvinyl-transferase, EC 2.5.1.7
   UDP-N-acetylglucosamine + Phosphoenolpyruvate <=> Phosphate + UDP-N-acetylglucosamine enolpyruvate  (cytosol)
   Genes: AA958_RS33035 and AA958_RS07800 and AA958_RS10950
   KEGG R00660

10. chitobiose N-acetylglucosaminohydrolase, EC 3.2.1.52
   H2O + Chitobiose => 2 N-Acetyl-D-glucosamine  (cytosol)
   Genes: AA958_RS22005 and AA958_RS04735 and AA958_RS31185 and AA958_RS23685 and AA958_RS31755 and AA958_RS34290 and AA958_RS06220 and AA958_RS10935 and AA958_RS11090
   KEGG R00022

11. Acetyl-CoA:D-glucosamine-1-phosphate N-acetyltransferase, EC 2.3.1.157
   Acetyl-CoA + D-Glucosamine1-phosphate => CoA + H+ + N-Acetyl-D-glucosamine1-phosphate  (cytosol)
   Genes: AA958_RS12000
   KEGG R05332

12. UTP:N-acetyl-alpha-D-glucosamine-1-phosphate uridylyltransferase, EC 2.7.7.23
   UTP + N-Acetyl-D-glucosamine1-phosphate <=> PPi + UDP-N-acetylglucosamine  (cytosol)
   Genes: AA958_RS12000
   KEGG R00416

13. UDP-N-acetyl-D-glucosamine 4-epimerase, EC 5.1.3.2, 5.1.3.7
   UDP-N-acetylglucosamine <=> UDP-N-acetyl-D-galactosamine  (cytosol)
   Genes: AA958_RS24145 and AA958_RS12080 and AA958_RS32150 and AA958_RS28800
   KEGG R00418

Genes: AA958_RS21925, AA958_RS24145, AA958_RS12080, AA958_RS32150, AA958_RS28800, AA958_RS19730, AA958_RS21930, AA958_RS27800, AA958_RS30820, AA958_RS31730, AA958_RS19740, AA958_RS23690, AA958_RS30815, AA958_RS20985, AA958_RS33035, AA958_RS07800, AA958_RS10950, AA958_RS22005, AA958_RS04735, AA958_RS31185, AA958_RS23685, AA958_RS31755, AA958_RS34290, AA958_RS06220, AA958_RS10935, AA958_RS11090, AA958_RS12000, AA958_RS21360

Subsystem: Amino sugar and nucleotide sugar metabolism